# Porphyrin metabolism - Orientia tsutsugamushi Ikeda
KEGG pathway ott00860
Organism: Orientia tsutsugamushi Ikeda (Prokaryotes > Bacteria > Alphaproteobacteria > Orientia)
Projected from a reference pathway through KEGG orthologs, so not all of it need apply to this organism.
Class: Metabolism > Metabolism of cofactors and vitamins

Heme biosynthesis, plants and bacteria, glutamate => heme (module M00121, partly present):
(1) L-Glutamate => L-Glutamyl-tRNA(Glu). tRNA(Glu) + L-Glutamate + ATP <=> L-Glutamyl-tRNA(Glu) + Diphosphate + AMP (R05578, EC 6.1.1.17). Catalysed by glutamyl-tRNA synthetase: gltX2 (OTT_0973), gltX1 (OTT_0777).
(2) L-Glutamyl-tRNA(Glu) => (S)-4-Amino-5-oxopentanoate. Reaction R04109. No gene is listed for this step.
(3) (S)-4-Amino-5-oxopentanoate => 5-Aminolevulinate. Reaction R02272. No gene is listed for this step.
(4) 5-Aminolevulinate => Porphobilinogen. 2 5-Aminolevulinate <=> Porphobilinogen + 2 H2O (R00036, EC 4.2.1.24). Catalysed by porphobilinogen synthase: hemB (OTT_0739).
(5) Porphobilinogen => Hydroxymethylbilane. 4 Porphobilinogen + H2O <=> Hydroxymethylbilane + 4 Ammonia (R00084, EC 2.5.1.61). Catalysed by hydroxymethylbilane synthase: hemC (OTT_1638).
(6) Hydroxymethylbilane => Uroporphyrinogen III. Reaction R03165. No gene is listed for this step.
(7) Uroporphyrinogen III => Coproporphyrinogen III. Uroporphyrinogen III <=> Coproporphyrinogen III + 4 CO2 (R03197, EC 4.1.1.37). Catalysed by uroporphyrinogen decarboxylase: hemE (OTT_0515).
(8) Coproporphyrinogen III => Protoporphyrinogen IX. Coproporphyrinogen III + Oxygen <=> Protoporphyrinogen IX + 2 CO2 + 2 H2O (R03220, EC 1.3.3.3). Catalysed by coproporphyrinogen III oxidase: hemF (OTT_1778).
(9) Protoporphyrinogen IX => Protoporphyrin. Protoporphyrinogen IX + 3 Acceptor <=> Protoporphyrin + 3 Reduced acceptor (R12605, EC 1.3.99.-). Catalysed by protoporphyrinogen IX oxidase: OTT_0517.
(10) Protoporphyrin => Heme. Protoporphyrin + Fe2+ <=> Heme + 2 H+ (R00310, EC 4.98.1.1). Catalysed by protoporphyrin/coproporphyrin ferrochelatase: hemH (OTT_0516).

Further reactions:
* Coproporphyrin III => Fe-coproporphyrin III. Fe-coproporphyrin III + 2 H+ <=> Coproporphyrin III + Fe2+ (R11329, EC 4.99.1.9). Catalysed by protoporphyrin/coproporphyrin ferrochelatase: hemH.
* Glycine => 5-Aminolevulinate. Succinyl-CoA + Glycine <=> 5-Aminolevulinate + CoA + CO2 (R00830, EC 2.3.1.37). Catalysed by 5-aminolevulinate synthase: OTT_1072.
* Uroporphyrinogen I => Coproporphyrinogen I. Uroporphyrinogen I <=> Coproporphyrinogen I + 4 CO2 (R04972, EC 4.1.1.37). Catalysed by uroporphyrinogen decarboxylase: hemE.
* Heme => Heme O. Heme + H2O + trans,trans-Farnesyl diphosphate <=> Heme O + Diphosphate (R07411, EC 2.5.1.141). Catalysed by heme o synthase: ctaB (OTT_1195).
* Heme O => Heme A. Heme O + H2O + 2 Acceptor <=> Heme A + 2 Reduced acceptor (R07412, EC 1.17.99.9). Catalysed by heme a synthase: coxW (OTT_0693).
